Ubiquinone and other terpenoid-quinone biosynthesis in Helicobacter pylori PMSS1
Subsystem of 1431450.3 (emmamglass/PATHGENN), a genome-scale metabolic model of Helicobacter pylori PMSS1. It holds 18 reactions and 12 genes.
The model file names no subsystems; reactions are grouped by the subsystem or pathway that their identifiers have in BiGG, VMH, KEGG or MetaCyc, so a group may be only a fragment of its pathway.
The model names genes by KEGG entries, such as moc:BB934_00915. These are probably homologs, not this organism's own genes.

1. RXN-2562, EC 2.1.1.95
   S-Adenosyl-L-methionine + delta-Tocopherol => S-Adenosyl-homocysteine + beta-Tocopherol + H+  (cytosol)
   Genes: moc:BB934_00915

2. R08774, EC 2.1.1.201
   2-Polyprenyl-6-methoxy-1,4-benzoquinone + S-Adenosyl-L-methionine <=> 2-Polyprenyl-3-methyl-6-methoxy-1,4-benzoquinone + S-Adenosyl-homocysteine + H+  (cytosol)
   Genes: ccha:ELD05_13145 or hcn:HPB14_07135

3. S-Adenosyl-L-Methione:Demethylmenaquinone Methyltransferase, EC 2.1.1.163
   2dmmq7 + S-Adenosyl-L-methionine <=> S-Adenosyl-homocysteine + H+ + mql7  (cytosol)
   Genes: ccha:ELD05_13145 or hcn:HPB14_07135

4. S-adenosyl-L-methione:demethylmenaquinol methyltransferase, EC 2.1.1.163
   Demethylmenaquinol + S-Adenosyl-L-methionine <=> S-Adenosyl-homocysteine + H+ + Menaquinol  (cytosol)
   Genes: ccha:ELD05_13145 or hcn:HPB14_07135

5. R05614, EC 2.1.1.64
   2-Octaprenyl-3-methyl-5-hydroxy-6-methoxy-1,4-benzoquinone + S-Adenosyl-L-methionine <=> Ubiquinone-8 + S-Adenosyl-homocysteine + 3 H+  (cytosol)
   Genes: tig:THII_0670

6. S-Adenosyl-L-Methionine:3-(All-Trans-Octaprenyl)Benzene-1,2-Diol 2-O-Methyltransferase, EC 2.1.1.222
   2-Octaprenyl-6-hydroxyphenol + S-Adenosyl-L-methionine <=> 2-Octaprenyl-6-methoxyphenol + S-Adenosyl-homocysteine + H+  (cytosol)
   Genes: tig:THII_0670

7. S-Adenosyl-L-Methionine:3-Polyprenylcatechol 1-O-Methyltransferase;, EC 2.1.1.-, 2.1.1.222
   3-Polyprenylcatechol + S-Adenosyl-L-methionine <=> 2-Polyprenyl-6-methoxyphenol + S-Adenosyl-homocysteine + H+  (cytosol)
   Genes: tig:THII_0670

8. R08781, EC 2.1.1.114, 2.1.1.64
   2-Polyprenyl-3-methyl-5-hydroxy-6-methoxy-1,4-benzoquinone + S-Adenosyl-L-methionine <=> S-Adenosyl-homocysteine + Q  (cytosol)
   Genes: tig:THII_0670

9. Nadh:Menaquinone Oxidoreductase, EC 1.6.5.2
   NADH + H+ + mql7 <=> NAD + Menaquinol  (cytosol)
   Genes: nfl:COO91_09406

10. S-adenosyl-L-methionine:gamma-tocopherol 5-O-methyltransferase, EC 2.1.1.95
   gamma-Tocopherol + S-Adenosyl-L-methionine => Vitamin E + S-Adenosyl-homocysteine + H+  (cytosol)
   Genes: moc:BB934_00915

11. 4-hydroxy-3-polyprenylbenzoate carboxy-lyase, EC 4.1.1.-
   2-Polyprenylphenol + CO2 <=> H+ + 4-Hydroxy-3-polyprenylbenzoate  (cytosol)
   Genes: hpb:HELPY_1449 or hph:HPLT_05235

12. Polyisopentenylpyrolinate:4-hydroxybenzoate nonaprenyltransferase, EC 2.5.1.-, 2.5.1.39
   Polyprenyl diphosphate + 4-Hydroxybenzoate <=> 4-Hydroxy-3-polyprenylbenzoate + PPi + H+  (cytosol)
   Genes: hes:HPSA_07755

13. rxn03397_c, EC 2.1.1.201
   2-Octaprenyl-6-methoxy-1,4-benzoquinone + S-Adenosyl-L-methionine => 2-Octaprenyl-3-methyl-6-methoxy-1,4-benzoquinone + S-Adenosyl-homocysteine + H+  (cytosol)
   Genes: ccha:ELD05_13145 or hcn:HPB14_07135

14. rxn04674, EC 2.1.1.163
   Demethylphylloquinone + S-Adenosyl-L-methionine => Vitamin K1 + S-Adenosyl-homocysteine + H+  (cytosol)
   Genes: ccha:ELD05_13145 or hcn:HPB14_07135

15. 4-Hydroxybenzoyl-CoA hydrolase, EC 3.1.2.23
   4-Hydroxybenzoyl-CoA + H2O => CoA + H+ + 4-Hydroxybenzoate  (cytosol)
   Genes: ebh:BSEPE_1076

16. All-Trans-Octaprenyl-Diphosphate:4-Hydroxybenzoate 3-Octaprenyltransferase, EC 2.5.1.-, 2.5.1.39
   4-Hydroxybenzoate + Farnesylfarnesylgeraniol => 3-Octaprenyl-4-hydroxybenzoate + PPi + H+  (cytosol)
   Genes: hes:HPSA_07755

17. R08588, EC 1.21.-.-
   Dehypoxanthine futalosine => Cyclic de-hypoxanthine futalosine + 2 H+  (cytosol)
   Genes: saf:SULAZ_1656 or hpi:hp908_0669

18. Tyrosine Transaminase, EC 2.6.1.1, 2.6.1.5, 2.6.1.57
   L-Tyrosine + 2-Oxoglutarate <=> L-Glutamate + p-hydroxyphenylpyruvate  (cytosol)
   Genes: hpyb:HPOKI102_03655

Genes: moc:BB934_00915, hes:HPSA_07755, hpb:HELPY_1449, hph:HPLT_05235, ccha:ELD05_13145, hcn:HPB14_07135, tig:THII_0670, ebh:BSEPE_1076, saf:SULAZ_1656, hpi:hp908_0669, hpyb:HPOKI102_03655, nfl:COO91_09406